One subsystem of blankName (saracardoso/Metabolic_Models), a genome-scale metabolic model of Homo sapiens: 28 reactions and 10 genes.

reaction | equation | compartment | EC | gene rule | PMID
MAR02117 | H+ + NADPH + O2 + vitamin D3 => calcidiol + H2O + NADP+ | mitochondria | 1.14.13.- | CYP2E1 or CYP27A1 | 7937829 Closed in the default model.
MAR02138 | calcidiol + H+ + NADPH + O2 => (24R)-24,25-dihydroxycalciol + H2O + NADP+ | mitochondria | 1.14.13.126 | CYP24A1 | 12466393, 12485911
MAR02140 | (24R)-24,25-dihydroxycalciol + H+ + NADH + O2 => calcitetrol + H2O + NAD+ | mitochondria | 1.14.13.126 | CYP24A1 | - Closed in the default model.
MAR02143 | calcitetrol + H+ + NADPH + O2 => 24-oxo-1alpha,25-dihydroxyvitamin D3 + 2 H2O + NADP+ | mitochondria | 1.14.13.- | COQ6 or CYP2E1 or CYP4V2 | -
MAR02145 | 24-oxo-1alpha,25-dihydroxyvitamin D3 + H+ + NADPH + O2 => 24-oxo-1alpha,23,25-trihydroxyvitamin D3 + H2O + NADP+ | mitochondria | 1.14.13.- | COQ6 or CYP2E1 or CYP4V2 | 11012668
MAR08006 | (24R)-24,25-dihydroxycalciol + H+ + NADPH + O2 => calcitetrol + H2O + NADP+ | mitochondria | - | - | - Closed in the default model.
RE1309M | (24R)-24,25-dihydroxycalciol + H+ + NADH + O2 => 23S,25,26-trihydroxyvitamin D3 + H2O + NAD+ | mitochondria | 3.4.24.16 | CYP24A1 | 11012668
MAR02134 | 23S,25,26-trihydroxyvitamin D3 + O2 => 25-hydroxyvitamin D3-26,23-lactol + H2O2 | mitochondria | 1.14.13.- | COQ6 or CYP2E1 or CYP4V2 | 11012668
MAR02136 | 25-hydroxyvitamin D3-26,23-lactol + O2 => 25-hydroxyvitamin D3-26,23-lactone + H2O2 | mitochondria | 1.14.13.- | COQ6 or CYP2E1 or CYP4V2 | 11012668
MAR08008 | calcidiol + H+ + NADPH + O2 => calcitriol + H2O + NADP+ | mitochondria | - | LRP2 and CUBN and CYP27B1 and GC | - Closed in the default model.
MAR02130 | 23s,25-dihydroxyvitamin D3 + H2O + NADP+ => calcidiol + H+ + NADPH + O2 | mitochondria | 1.14.13.- | COQ6 or CYP2E1 or CYP4V2 | 11012668 Closed in the default model.
MAR02132 | 23s,25-dihydroxyvitamin D3 + H+ + NADH + O2 => 23S,25,26-trihydroxyvitamin D3 + H2O + NAD+ | mitochondria | 1.14.13.- | COQ6 or CYP2E1 or CYP4V2 | 11012668 Closed in the default model.
MAR07996 | H+ + NADPH + O2 + vitamin D2 => 25-hydroxyvitamin D2 + H2O + NADP+ | mitochondria | 1.14.13.15 | CYP27A1 | -
MAR07999 | 25-hydroxyvitamin D2 + H+ + NADPH + O2 => 24R,25-dihyoxyvitamin D2 + H2O + NADP+ | mitochondria | 1.14.13.126 | CYP24A1 | -
MAR08004 | 25-hydroxyvitamin D2 + H+ + NADPH + O2 => 1-alpha,25-dihydroxyvitamin D2 + H2O + NADP+ | mitochondria | - | LRP2 and CUBN and CYP27B1 and GC | - Closed in the default model.
MAR08011 | previtamin D3 => provitamin D3 | cytosol | - | - | - Closed in the default model.
MAR02114 | provitamin D3 => vitamin D3 | cytosol | - | - | -
MAR02115 | H+ + NADPH + O2 + vitamin D3 => calcidiol + H2O + NADP+ | cytosol | 1.14.13.159 | CYP2R1 | 15465040, 7937829
MAR02118 | calcidiol + H+ + NADPH + O2 => calcitriol + H2O + NADP+ | cytosol | 1.14.13.13 | LRP2 and CUBN and CYP27B1 and GC | 11856765, 12855575 Closed in the default model.
MAR02129 | calcidiol + H+ + NADPH + O2 => 23s,25-dihydroxyvitamin D3 + H2O + NADP+ | cytosol | 1.14.13.- | COQ6 or CYP2E1 or CYP4V2 | 11012668
MAR02131 | 23s,25-dihydroxyvitamin D3 + H+ + NADH + O2 => 23S,25,26-trihydroxyvitamin D3 + H2O + NAD+ | cytosol | 1.14.13.- | COQ6 or CYP2E1 or CYP4V2 | 11012668
MAR02133 | 23S,25,26-trihydroxyvitamin D3 + O2 => 25-hydroxyvitamin D3-26,23-lactol + H2O2 | cytosol | 1.14.13.- | COQ6 or CYP2E1 or CYP4V2 | 11012668
MAR02135 | 25-hydroxyvitamin D3-26,23-lactol + O2 => 25-hydroxyvitamin D3-26,23-lactone + H2O2 | cytosol | 1.14.13.- | COQ6 or CYP2E1 or CYP4V2 | 11012668
MAR02137 | calcidiol + H+ + NADPH + O2 => (24R)-24,25-dihydroxycalciol + H2O + NADP+ | cytosol | 1.14.13.126 | CYP24A1 | 12466393, 12485911
MAR02139 | (24R)-24,25-dihydroxycalciol + H+ + NADH + O2 => calcitetrol + H2O + NAD+ | cytosol | 1.14.13.126 | CYP24A1 | -
MAR02142 | calcitetrol + H+ + NADPH + O2 => 24-oxo-1alpha,25-dihydroxyvitamin D3 + 2 H2O + NADP+ | cytosol | 1.14.13.- | COQ6 or CYP2E1 or CYP4V2 | -
MAR02144 | 24-oxo-1alpha,25-dihydroxyvitamin D3 + H+ + NADPH + O2 => 24-oxo-1alpha,23,25-trihydroxyvitamin D3 + H2O + NADP+ | cytosol | 1.14.13.- | COQ6 or CYP2E1 or CYP4V2 | 11012668
MAR08014 | previtamin D3 => vitamin D3 | cytosol | - | - | - Closed in the default model.

Subsystem: Vitamin D metabolism